Thiamine metabolism in Leuconostoc mesenteroides subsp. mesenteroides J18
Subsystem of Path2Models BMID000000141927, a genome-scale metabolic model of Leuconostoc mesenteroides subsp. mesenteroides J18. It holds 10 reactions and 10 genes.
The model assigns no subsystems; reactions are grouped by the KEGG pathway of their KEGG reaction, so a group may be only a fragment of its pathway. Arrows are two-way because the pipeline did not curate directions.

- Thiamin triphosphate + ADP <-> ATP + Thiamine diphosphate in the intracellular. ATP:thiamine-diphosphate phosphotransferase (EC 2.7.4.15, 2.7.6.2), encoded by MI1_06705. KEGG R00616.
- H(+) + AMP + Thiamine diphosphate <-> ATP + Thiamine in the intracellular. ATP:thiamine diphosphotransferase (EC 2.7.6.2), encoded by MI1_06705. KEGG R00619.
- H2O + Thiamine <-> H(+) + 4-amino-5-hydroxymethyl-2-methylpyrimidine + 5-(2-hydroxyethyl)-4-methylthiazole in the intracellular. Thiamin hydrolase (EC 3.5.99.2), encoded by MI1_06925. KEGG R02133.
- H(+) + ADP + 4-amino-2-methyl-5-phosphonatomethylpyrimidine(2-) <-> ATP + 4-amino-5-hydroxymethyl-2-methylpyrimidine in the intracellular. ATP:4-amino-5-hydroxymethyl-2-methylpyrimidine 5-phosphotransferase (EC 2.7.1.49), encoded by MI1_00585 or MI1_02145. KEGG R03471.
- H(+) + ADP + 4-methyl-5-(2-phosphonatooxyethyl)thiazole(2-) <-> ATP + 5-(2-hydroxyethyl)-4-methylthiazole in the intracellular. ATP:4-methyl-5-(2-hydroxyethyl)-thiazole 2-phosphotransferase (EC 2.7.1.50), encoded by MI1_02140 or MI1_04415. KEGG R04448.
- Thiamin triphosphate + H2O <-> H(+) + Thiamine diphosphate + phosphate in the intracellular. Thiamin-triphosphate phosphohydrolase (EC 3.6.1.28), encoded by MI1_06705. KEGG R00618.
- L-cysteine zwitterion + [Enzyme]-cysteine <-> L-alanine zwitterion + [Enzyme]-S-sulfanylcysteine in the intracellular. L-cysteine:[ThiI] sulfurtransferase (EC 2.8.1.7), encoded by MI1_08945. KEGG R07460.
- 2-Methyl-4-amino-5-hydroxymethylpyrimidine diphosphate + ADP <-> ATP + 4-amino-2-methyl-5-phosphonatomethylpyrimidine(2-) in the intracellular. ATP:4-amino-2-methyl-5-phosphomethylpyrimidine phosphotransferase (EC 2.7.4.7), encoded by MI1_00585 or MI1_02145. KEGG R04509.
- H(+) + 2-Methyl-4-amino-5-hydroxymethylpyrimidine diphosphate + 4-methyl-5-(2-phosphonatooxyethyl)thiazole(2-) <-> diphosphate(3-) + thiamine(1+) monophosphate(2-) in the intracellular. 2-methyl-4-amino-5-hydroxymethylpyrimidine-diphosphate:4-methyl-5-(2-phosphoethyl)-thiazole 2-methyl-4-aminopyridine-5-methenyltransferase (EC 2.5.1.3), encoded by MI1_02150 or MI1_05115. KEGG R03223.
- diphosphate(3-) + C15813 <-> C15810 + ATP in the intracellular. ATP:[ThiS] adenylyltransferase (EC 2.7.7.73), encoded by MI1_05105. KEGG R07459.